A KEGG organism pathway
Organism: Rhodococcus sp. W8901 (Prokaryotes > Bacteria > Actinomycetota > Rhodococcus)
Derived from the reference map by orthology, which does not show that the pathway is active here.
Only part of this genome's gene assignments is listed here.

## Reactions
  7-Methyl-3-oxo-6-octenoyl-CoA => 5-Methylhex-4-enoyl-CoA. 7-Methyl-3-oxo-6-octenoyl-CoA + CoA <=> 5-Methylhex-4-enoyl-CoA + Acetyl-CoA (R08091, EC 2.3.1.16). Catalysed by acetyl-CoA acyltransferase: HUN07_00545, HUN07_11765, HUN07_12140, HUN07_23975.
  (2E)-5-Methylhexa-2,4-dienoyl-CoA => 3-Hydroxy-5-methylhex-4-enoyl-CoA. (2E)-5-Methylhexa-2,4-dienoyl-CoA + H2O <=> 3-Hydroxy-5-methylhex-4-enoyl-CoA (R08093, EC 4.2.1.17). Catalysed by enoyl-CoA hydratase: HUN07_18405; 3-hydroxyacyl-CoA dehydrogenase / enoyl-CoA hydratase / 3-hydroxybutyryl-CoA epimerase: HUN07_02520.
  3-Hydroxy-5-methylhex-4-enoyl-CoA => 5-Methyl-3-oxo-4-hexenoyl-CoA. 3-Hydroxy-5-methylhex-4-enoyl-CoA + NAD+ <=> 5-Methyl-3-oxo-4-hexenoyl-CoA + NADH + H+ (R08094, EC 1.1.1.35). Catalysed by 3-hydroxyacyl-CoA dehydrogenase / enoyl-CoA hydratase / 3-hydroxybutyryl-CoA epimerase: HUN07_02520.
  5-Methyl-3-oxo-4-hexenoyl-CoA => 3-Methylcrotonyl-CoA. 5-Methyl-3-oxo-4-hexenoyl-CoA + CoA <=> 3-Methylcrotonyl-CoA + Acetyl-CoA (R08095, EC 2.3.1.16). Catalysed by acetyl-CoA acyltransferase: HUN07_00545, HUN07_11765, HUN07_12140, HUN07_23975.
  cis-2-Methyl-5-isopropylhexa-2,5-dienoyl-CoA => 3-Hydroxy-2,6-dimethyl-5-methylene-heptanoyl-CoA. cis-2-Methyl-5-isopropylhexa-2,5-dienoyl-CoA + H2O <=> 3-Hydroxy-2,6-dimethyl-5-methylene-heptanoyl-CoA (R06411, EC 4.2.1.17). Catalysed by enoyl-CoA hydratase: HUN07_18405; 3-hydroxyacyl-CoA dehydrogenase / enoyl-CoA hydratase / 3-hydroxybutyryl-CoA epimerase: HUN07_02520.
  trans-2-Methyl-5-isopropylhexa-2,5-dienoyl-CoA => 3-Hydroxy-2,6-dimethyl-5-methylene-heptanoyl-CoA. trans-2-Methyl-5-isopropylhexa-2,5-dienoyl-CoA + H2O <=> 3-Hydroxy-2,6-dimethyl-5-methylene-heptanoyl-CoA (R06412, EC 4.2.1.17). Catalysed by enoyl-CoA hydratase: HUN07_18405; 3-hydroxyacyl-CoA dehydrogenase / enoyl-CoA hydratase / 3-hydroxybutyryl-CoA epimerase: HUN07_02520.

This pathway is Pinene, camphor and geraniol degradation - Rhodococcus sp. W8901.
KEGG pathway rhwq00907
Class: Metabolism > Metabolism of terpenoids and polyketides
